Reactions with no subsystem in an organism or community that the file does not name (part 6 of 6)
Subsystem of Brucella (asaldivar93/cobra), a genome-scale metabolic model of an organism or community that the file does not name. It holds 1112 reactions and 2629 genes.

902. _GLYCINE__TRNA_LIGASE_RXN
   TRNA(Gly) + Glycine + ATP ⇌ Glycyl-tRNA(Gly) + Diphosphate + AMP  (cytosol)
   Genes: EG10409 or EG10410

903. _SPONTPRO_RXN
   L-Glutamate 5-semialdehyde ⇌ PROTON + H2O + (2S)-3,4-dihydro-2H-pyrrole-2-carboxylate  (cytosol)

904. _PYRROLINECARBREDUCT_RXN
   (2S)-3,4-dihydro-2H-pyrrole-2-carboxylate + Nicotinamide adenine dinucleotide - reduced + 2 PROTON → L-Proline + Nicotinamide adenine dinucleotide  (cytosol)
   Genes: G-319 or G-80522 or HS06848 or YER023W or EG10769

905. _4_HYDROXYBUTYRATE_DEHYDROGENASE_RXN
   Succinic semialdehyde + Nicotinamide adenine dinucleotide - reduced + PROTON → Gamma-hydroxybutyrate + Nicotinamide adenine dinucleotide  (cytosol)
   Genes: G-10251 or G-10272 or EG11847

906. _SUCCDIAMINOPIMDESUCC_RXN
   H2O + N-Succinyl-LL-2,6-diaminoheptanedioate → LL-2,6-Diaminoheptanedioate + Succinate  (cytosol)
   Genes: G-4921 or EG10208

907. _RXN_4821
   PROTON + (2S)-2,3,4,5-tetrahydropyridine-2,6-dicarboxylate + H2O → (2S)-2-amino-6-oxoheptanedioic acid  (cytosol)

908. _HYDROXYPYRUVATE_REDUCTASE_RXN
   Hydroxypyruvate + Nicotinamide adenine dinucleotide - reduced + PROTON ⇌ (R)-Glycerate + Nicotinamide adenine dinucleotide  (cytosol)
   Genes: G-2881 or G-3341 or HS06275 or AT1G12550 or AT1G79870

909. _GKI_RXN
   (R)-Glycerate + ATP → PROTON + D-Glycerate 2-phosphate + ADP  (cytosol)
   Genes: G-80400 or G-3281 or G-11773 or G6283 or EG11175

910. _GLYCERATE_DEHYDROGENASE_RXN
   PROTON + Hydroxypyruvate + Nicotinamide adenine dinucleotide - reduced ⇌ (R)-Glycerate + Nicotinamide adenine dinucleotide  (cytosol)
   Genes: AT1G68010

911. _GLY3KIN_RXN
   (R)-Glycerate + ATP → PROTON + 3-Phospho-D-glycerate + ADP  (cytosol)
   Genes: AT1G80380 Closed in the default model.

912. _RXN1_42
   (3R)-3-Hydroxybutanoyl-CoA ⇌ Coenzyme A + PHB  (cytosol)
   Genes: G-9970 or G6751

913. _31175_RXN
   PHB + H2O → (R)-3-Hydroxybutanoate  (cytosol)
   Genes: G-12287

914. _3_HYDROXYBUTYRATE_DEHYDROGENASE_RXN
   (R)-3-Hydroxybutanoate + Nicotinamide adenine dinucleotide → Acetoacetate + Nicotinamide adenine dinucleotide - reduced + PROTON  (cytosol)
   Genes: HS08987 or HS08579

915. _ACETOACETYL_COA_HYDROLASE_RXN
   H2O + Acetoacetyl-CoA → PROTON + Acetoacetate + Coenzyme A  (cytosol)
   Genes: G-105 or G-106

916. _13154_RXN
   Precorrin 6A + Nicotinamide adenine dinucleotide phosphate - reduced + PROTON ⇌ Precorrin 6B + Nicotinamide adenine dinucleotide phosphate  (cytosol)
   Genes: G-488

917. _5412_RXN
   PROTON + Precorrin 8 ⇌ Hydrogenobyrinate  (cytosol)
   Genes: G-490

918. _RXN_9234
   2-[(2E,6E,10E,14E,18E,22E,26E,30E,34E)-3,7,11,15,19,23,27,31,35,39-decamethyltetraconta-2,6,10,14,18,22,26,30,34,38-decaen-1-yl]-6-methoxyphenol + O2 + Nicotinamide adenine dinucleotide phosphate - reduced + PROTON → 2-[(2E,6E,10E,14E,18E,22E,26E,30E,34E)-3,7,11,15,19,23,27,31,35,39-decamethyltetraconta-2,6,10,14,18,22,26,30,34,38-decaen-1-yl]-6-methoxybenzene-1,4-diol + H2O + Nicotinamide adenine dinucleotide phosphate  (cytosol)
   Genes: G-55029

919. _RXN_9241
   2-methoxy-6-(all-trans-nonaprenyl)phenol + O2 + Nicotinamide adenine dinucleotide phosphate - reduced + PROTON → 2-methoxy-6-[(2E,6E,10E,14E,18E,22E,26E,30E)-3,7,11,15,19,23,27,31,35-nonamethylhexatriaconta-2,6,10,14,18,22,26,30,34-nonaen-1-yl]benzene-1,4-diol + H2O + Nicotinamide adenine dinucleotide phosphate  (cytosol)
   Genes: G-55023

920. _RXN_9226
   2-[(2E,6E,10E,14E,18E,22E)-3,7,11,15,19,23,27-heptamethyloctacosa-2,6,10,14,18,22,26-heptaen-1-yl]-6-methoxyphenol + O2 + Nicotinamide adenine dinucleotide phosphate - reduced + PROTON → 2-[(2E,6E,10E,14E,18E,22E)-3,7,11,15,19,23,27-heptamethyloctacosa-2,6,10,14,18,22,26-heptaen-1-yl]-6-methoxybenzene-1,4-diol + H2O + Nicotinamide adenine dinucleotide phosphate  (cytosol)

921. _RXN_8999
   8 Isopentenyl diphosphate + Farnesyl diphosphate → 8 Diphosphate + Di trans poly cis Undecaprenyl diphosphate  (cytosol)
   Genes: G6092

922. _UNDECAPRENYL_DIPHOSPHATASE_RXN
   Di trans poly cis Undecaprenyl diphosphate + H2O → PROTON + (2Z,6Z,10Z,14Z,18Z,22Z,26Z,30Z,34E,38E)-3,7,11,15,19,23,27,31,35,39,43-undecamethyltetratetraconta-2,6,10,14,18,22,26,30,34,38,42-undecaen-1-yl phosphate + Phosphate  (cytosol)
   Genes: EG11665 or EG10705 or G6439

923. _FARNESYLTRANSTRANSFERASE_RXN
   Farnesyl diphosphate + Isopentenyl diphosphate → Geranylgeranyl diphosphate + Diphosphate  (cytosol)
   Genes: AT4G36810 or AT2G23800 or AT3G14550 or AT2G18640 or AT1G49530 or G-9077 or GGPS1-C or YPL069C or G-11193 or HS07859 or G-11385 or G-11337 or G-12457 or G-17754 or G-27103 or G-27190 or G-44223 or G-44224 or G-44303

924. _FERREDOXIN__NITRITE_REDUCTASE_RXN
   Nitrite + 8 PROTON + 6 Reduced ferredoxin → Ammonia + 6 Oxidized ferredoxin + 2 H2O  (cytosol)
   Genes: SYNPCC7942_1240

925. _1772_RXN
   Nitrate + 2 PROTON + 2 Reduced ferredoxin → Nitrite + 2 Oxidized ferredoxin + H2O  (cytosol)
   Genes: G-10230 or G-10231

926. _ACYLCOASYN_RXN
   2,3,4-saturated fatty acid(1-) + Coenzyme A + ATP ⇌ 2,3,4-saturated fatty acyl CoA(4-) + Diphosphate + AMP  (cytosol)
   Genes: AT3G05970 or AT5G27600 or HS07766 or HS06695 or HS05377 or HS02532 or HS00935 or HS01349 or HS15193 or HS04703 or YER015W or EG12357 or EG11530

927. _ENOYL_COA_DELTA_ISOM_RXN
   cis-3-Enoyl-CoA ⇌ 2,3-trans-enoyl CoA  (cytosol)
   Genes: G-9338 or YLR284C or HS03615 or G1G01-2277 or G7212 or EG10279

928. _RXN_13615
   Decanoyl CoA + ETF-Oxidized + PROTON → Trans-Dec-2-enoyl-CoA + ETF-Reduced  (cytosol)
   Genes: G-15308 or HS04089

929. _RXN_13616
   Trans-Dec-2-enoyl-CoA + H2O → (S)-3-Hydroxydecanoyl-CoA  (cytosol)
   Genes: G-15310

930. _RXN_12490
   (S)-3-Hydroxydecanoyl-CoA + Nicotinamide adenine dinucleotide → 3-Oxodecanoyl-CoA + Nicotinamide adenine dinucleotide - reduced + PROTON  (cytosol)
   Genes: G-15310

931. _RXN_13617
   3-Oxodecanoyl-CoA + Coenzyme A → Octanoyl-CoA (n-C8:0CoA) + Acetyl-CoA  (cytosol)
   Genes: G-15309

932. _ISOLEUCINE__TRNA_LIGASE_RXN
   TRNA(Ile) + L-Isoleucine + ATP ⇌ L-Isoleucyl-tRNA(Ile) + Diphosphate + AMP  (cytosol)
   Genes: EG10492

933. _HISTIDPHOS_RXN
   L-Histidinol phosphate + H2O → L-Histidinol + Phosphate  (cytosol)
   Genes: G-10904 or AT4G39120 or G18NG-10362 or EG10727 or EG10445

934. _HISTOLDEHYD_RXN
   L-Histidinol + Nicotinamide adenine dinucleotide ⇌ PROTON + (2S)-2-amino-3-(1H-imidazol-4-yl)propanal + Nicotinamide adenine dinucleotide - reduced  (cytosol)
   Genes: EG10447

935. _HISTALDEHYD_RXN
   (2S)-2-amino-3-(1H-imidazol-4-yl)propanal + Nicotinamide adenine dinucleotide + H2O → 2 PROTON + L-Histidine + Nicotinamide adenine dinucleotide - reduced  (cytosol)
   Genes: EG10447

936. _HISTIDINE_AMMONIA_LYASE_RXN
   L-Histidine ⇌ Ammonia + Urocanate  (cytosol)
   Genes: G-9038 or G-9037 or HS01466

937. _UROCANATE_HYDRATASE_RXN
   Urocanate + H2O → 3-(5-oxo-1,4-dihydroimidazol-4-yl)propanoic acid  (cytosol)
   Genes: G-303 or G-9042

938. _IMIDAZOLONEPROPIONASE_RXN
   3-(5-oxo-1,4-dihydroimidazol-4-yl)propanoic acid + H2O ⇌ N-Formimidoyl-L-glutamate  (cytosol)
   Genes: G-304 or G-9043

939. _FORMIMINOGLUTAMATE_DEIMINASE_RXN
   H2O + N-Formimidoyl-L-glutamate ⇌ Ammonia + N-Formyl-L-glutamate  (cytosol)
   Genes: G-9040

940. _N_FORMYLGLUTAMATE_DEFORMYLASE_RXN
   N-Formyl-L-glutamate + H2O → L-Glutamate + Formate  (cytosol)
   Genes: G-9041

941. _HISTIDINE__TRNA_LIGASE_RXN
   TRNA(His) + L-Histidine + ATP ⇌ L-Histidyl-tRNA(His) + Diphosphate + AMP  (cytosol)
   Genes: EG10453

942. _ARGININE__TRNA_LIGASE_RXN
   TRNA(Arg) + L-Arginine + ATP ⇌ L-Arginyl-tRNA(Arg) + Diphosphate + AMP  (cytosol)
   Genes: EG10071

943. _ARGDECARBOX_RXN
   PROTON + L-Arginine → CO2 + Agmatine  (cytosol)
   Genes: G-273 or G-7 or G-11428 or G-11429 or G-11430 or G-11431 or G-11432 or G-14582 or G-15131 or HS06971 or EG11501 or EG10959

944. _AGMATINE_DEIMINASE_RXN
   H2O + Agmatine → Ammonia + N-Carbamoylputrescine  (cytosol)
   Genes: G-1821 or G-29 or G-15132

945. _N_CARBAMOYLPUTRESCINE_AMIDASE_RXN
   2 PROTON + N-Carbamoylputrescine + H2O → Putrescine + CO2 + Ammonia  (cytosol)
   Genes: G-1261 or G-37 or G-15133

946. _AGMATIN_RXN
   H2O + Agmatine → Urea + Putrescine  (cytosol)
   Genes: G-274 or HS04051 or EG10960

947. _11139_RXN
   L-Malate + Nicotinamide adenine dinucleotide → Pyruvate + CO2 + Nicotinamide adenine dinucleotide - reduced  (cytosol)
   Genes: EG10948 or G-44091 or G-17799 or YKL029C

948. _MALIC_NADP_RXN
   L-Malate + Nicotinamide adenine dinucleotide phosphate → Pyruvate + CO2 + Nicotinamide adenine dinucleotide phosphate - reduced  (cytosol)
   Genes: G7293 or me1

949. _MALATE__COA_LIGASE_RXN
   L-Malate + Coenzyme A + ATP ⇌ Phosphate + (3S)-3-Carboxy-3-hydroxypropanoyl-CoA + ADP  (cytosol)
   Genes: G-3284 or G-3285

950. _AIRCARBOXY_RXN
   5-Aminoimidazole ribonucleotide + CO2 → 5-amino-1-(5-phospho-D-ribosyl)imidazole-4-carboxylate + 2 PROTON  (cytosol)
   Genes: YOR128C or HS05155

951. _GALACTUROISOM_RXN
   D-Galacturonate ⇌ D-Tagaturonate  (cytosol)
   Genes: G-15952 or G81

952. _ALTRO_OXIDOREDUCT_RXN
   PROTON + Nicotinamide adenine dinucleotide - reduced + D-Tagaturonate ⇌ Nicotinamide adenine dinucleotide + D-Altronate  (cytosol)
   Genes: EG11065

953. _ALTRODEHYDRAT_RXN
   D-Altronate → H2O + 2-Dehydro-3-deoxy-D-gluconate  (cytosol)
   Genes: EG12734

954. _DEOXYGLUCONOKIN_RXN
   2-Dehydro-3-deoxy-D-gluconate + ATP → PROTON + 2-Dehydro-3-deoxy-D-gluconate 6-phosphate + ADP  (cytosol)
   Genes: G-3767 or G-12013 or G-15926 or G-15949 or G-44177 or EG12253

955. _111127_RXN
   (4S)-4,6-Dihydroxy-2,5-dioxohexanoate + Nicotinamide adenine dinucleotide - reduced + PROTON ⇌ 2-Dehydro-3-deoxy-D-gluconate + Nicotinamide adenine dinucleotide  (cytosol)
   Genes: G-12012 or G-43934 or G-44176 or EG12361

956. _GLUCONOLACT_RXN
   D Glucono 1 5 lactone + H2O → PROTON + D-Gluconate  (cytosol)
   Genes: G-10110

957. _GLUCONOKIN_RXN
   ATP + D-Gluconate → PROTON + 6-Phospho-D-gluconate + ADP  (cytosol)
   Genes: HS14230 or EG12629 or EG12152

958. _GLUCONATE_5_DEHYDROGENASE_RXN
   5-Dehydro-D-gluconate + Nicotinamide adenine dinucleotide - reduced + PROTON ⇌ D-Gluconate + Nicotinamide adenine dinucleotide  (cytosol)
   Genes: G7892

959. _RXN_5822
   Nicotinamide adenine dinucleotide phosphate + H2O → Nicotinamide adenine dinucleotide + Phosphate  (cytosol)
   Genes: G-6361 or EG10727

960. _NADPYROPHOSPHAT_RXN
   Nicotinamide adenine dinucleotide + H2O → AMP + NMN + 2 PROTON  (cytosol)
   Genes: YGL067W or G-6321 or G-6341

961. _RXN_5841
   NMN + H2O ⇌ N Ribosylnicotinamide + Phosphate  (cytosol)
   Genes: G-6321 or G-6361 or HS05981

962. _RIBOSYLNICOTINAMIDE_KINASE_RXN
   N Ribosylnicotinamide + ATP → PROTON + NMN + ADP  (cytosol)
   Genes: G-6302 or G3O-4113 or EG11335

963. _NMNNUCLEOSID_RXN
   NMN + H2O → D-Ribose 5-phosphate + Nicotinamide + PROTON  (cytosol)

964. _RIBOKIN_RXN
   ATP + D-Ribose ⇌ D-Ribose 5-phosphate + ADP + PROTON  (cytosol)
   Genes: AT1G17160 or EG10818

965. _NICOTINAMID_RXN
   Nicotinamide + H2O → Ammonia + Nicotinate  (cytosol)
   Genes: YGL037C or G-11947 or EG11135

966. _2771_RXN
   PROTON + NMN + ATP ⇌ Nicotinamide adenine dinucleotide + Diphosphate  (cytosol)
   Genes: G-6301 or G-6302 or G-9458 or YLR328W or YGR010W or HS10701 or HS08173 or HS08953 or EG11335

967. _MYO_INOSITOL_2_DEHYDROGENASE_RXN
   Myo-Inositol + Nicotinamide adenine dinucleotide ⇌ 2-Inosose + Nicotinamide adenine dinucleotide - reduced + PROTON  (cytosol)
   Genes: G-15937 or BSU39700 or G-15941

968. _MYO_INOSOSE_2_DEHYDRATASE_RXN
   2-Inosose → H2O + D-2,3-Diketo 4-deoxy-epi-inositol  (cytosol)
   Genes: G-15936 or BSU39720

969. _RXN_14149
   D-2,3-Diketo 4-deoxy-epi-inositol + H2O → 5-Deoxy glucuronic acid + PROTON  (cytosol)
   Genes: BSU39730

970. _RXN_14150
   5-Deoxy glucuronic acid ⇌ 2-Deoxy-5-keto-D-gluconic acid  (cytosol)
   Genes: BSU39750

971. _5_DEHYDRO_2_DEOXYGLUCONOKINASE_RXN
   2-Deoxy-5-keto-D-gluconic acid + ATP ⇌ PROTON + 2-Deoxy-5-keto-D-gluconic acid 6-phosphate + ADP  (cytosol)
   Genes: BSU39740

972. _GDPKIN_RXN
   GDP + ATP ⇌ GTP + ADP  (cytosol)
   Genes: HS04463 or HS00300 or AT4G09320 or YKL067W or EG10650 or EG10032

973. _GDPPYPHOSKIN_RXN
   ATP + GDP → AMP + Guanosine 3',5'-bis(diphosphate) + PROTON  (cytosol)
   Genes: EG10966 or EG10835

974. _PPGPPSYN_RXN
   Guanosine 3',5'-bis(diphosphate) + H2O → Diphosphate + GDP  (cytosol)
   Genes: EG10966

975. _GTPPYPHOSKIN_RXN
   ATP + GTP ⇌ Guanosine 3'-diphosphate 5'-triphosphate + AMP + PROTON  (cytosol)
   Genes: EG10835

976. _RXN0_6427
   Guanosine 3'-diphosphate 5'-triphosphate + H2O → GTP + Diphosphate  (cytosol)
   Genes: EG10966

977. _PPPGPPHYDRO_RXN
   H2O + Guanosine 3'-diphosphate 5'-triphosphate → PROTON + Phosphate + Guanosine 3',5'-bis(diphosphate)  (cytosol)
   Genes: EG10413

978. _4_CARBOXYMUCONOLACTONE_DECARBOXYLASE_RXN
   PROTON + (2R)-2-(carboxymethyl)-5-oxo-2,5-dihydrofuran-2-carboxylic acid → CO2 + 5-Oxo-4,5-dihydrofuran-2-acetate  (cytosol)
   Genes: G-2288

979. _3_OXOADIPATE_ENOL_LACTONASE_RXN
   H2O + 5-Oxo-4,5-dihydrofuran-2-acetate → PROTON + 3-Oxoadipate  (cytosol)
   Genes: G-2289

980. _5512_RXN
   (2R)-2-(carboxymethyl)-5-oxo-2,5-dihydrofuran-2-carboxylic acid → PROTON + Cis,cis-Butadiene-1,2,4-tricarboxylate  (cytosol)
   Genes: G-2287 or G-10852

981. _RXN_9555
   Cis-octadec-11-enoyl-[acyl-carrier protein] (n-C18:1) + H2O ⇌ (11Z)-octadec-11-enoate + Acyl carrier protein + PROTON  (periplasm)
   Genes: EG11542

982. _GTP_CYCLOHYDRO_I_RXN
   GTP + H2O → PROTON + Formate + (2R,3S)-3-(2-amino-4-oxo-3,4,7,8-tetrahydropteridin-6-yl)-2,3-dihydroxypropyl tetrahydrogen triphosphate  (cytosol)
   Genes: G-6781 or AT3G07270 or HS05586 or BSU22780 or G-17940 or EG11375

983. _H2NEOPTERINP3PYROPHOSPHOHYDRO_RXN
   (2R,3S)-3-(2-amino-4-oxo-3,4,7,8-tetrahydropteridin-6-yl)-2,3-dihydroxypropyl tetrahydrogen triphosphate + H2O → PROTON + Dihydroneopterin monophosphate + Diphosphate  (cytosol)
   Genes: G-10191 or AT1G68760 or EG11138

984. _DIHYDRONEOPTERIN_MONO_P_DEPHOS_RXN
   Dihydroneopterin monophosphate + H2O → Dihydroneopterin + Phosphate  (cytosol)

985. _H2NEOPTERINALDOL_RXN
   Dihydroneopterin → Glycolaldehyde + 6-hydroxymethyl dihydropterin  (cytosol)
   Genes: G-6762 or AT3G11750 or G-15928 or G-34501 or EG11673

986. _H2PTERIDINEPYROPHOSPHOKIN_RXN
   6-hydroxymethyl dihydropterin + ATP ⇌ PROTON + 6-hydroxymethyl-dihydropterin pyrophosphate + AMP  (cytosol)
   Genes: G-6819 or G-15929 or G-34502 or EG11374

987. _RXN_10080
   4-Methylcatechol + O2 → (2Z,4Z)-3-methylhexa-2,4-dienedioic acid + 2 PROTON  (cytosol)
   Genes: G-11012

988. _RXN_10081
   (2Z,4Z)-3-methylhexa-2,4-dienedioic acid + PROTON → (2-methyl-5-oxo-2,5-dihydrofuran-2-yl)acetic acid  (cytosol)
   Genes: G-11013

989. _549914_RXN
   (2-methyl-5-oxo-2,5-dihydrofuran-2-yl)acetic acid → (3-methyl-5-oxo-2,5-dihydrofuran-2-yl)acetic acid  (cytosol)
   Genes: G-11216

990. _RXN_10082
   (3-methyl-5-oxo-2,5-dihydrofuran-2-yl)acetic acid → 4-Methyl-3-oxoadipate-enol-lactone  (cytosol)
   Genes: G-11217

991. _RXN_10083
   4-Methyl-3-oxoadipate-enol-lactone + H2O → 4-Methyl-3-oxoadipate + PROTON  (cytosol)

992. _ALDOSE1EPIM_RXN
   Beta D-Galactose ⇌ D-Galactose  (cytosol)
   Genes: G-4582 or G-4661 or HS07125 or EG11698

993. _GALACTOKIN_RXN
   D-Galactose + ATP → PROTON + Alpha-D-Galactose 1-phosphate + ADP  (cytosol)
   Genes: G-182 or AT3G06580 or G-12066 or HS03112 or EG10363

994. _RXN_16475
   5 Dehydro 4 deoxy D glucuronate → (3R,4S)-2,3,4-trihydroxy-3,4-dihydro-2H-pyran-6-carboxylic acid  (cytosol)

995. _53117_RXN
   5 Dehydro 4 deoxy D glucuronate ⇌ (4S)-4,6-Dihydroxy-2,5-dioxohexanoate  (cytosol)
   Genes: G-14833 or G-43933 or G7463

996. _NITRITE_REDUCTASE_CYTOCHROME_RXN
   a reduced c-type cytochrome + Nitrite + 2 PROTON → Cytochromes-C-Oxidized + Nitric oxide + H2O  (periplasm)
   Genes: G-10242 or G-11739 or G-15265 or G-15278 or G-15395 or G-80456 Closed in the default model.

997. _NITRIC_OXIDE_REDUCTASE_RXN
   2 a reduced c-type cytochrome + 2 Nitric oxide + 2 PROTON → 2 Cytochromes-C-Oxidized + Nitrous oxide + H2O  (periplasm)
   Genes: G-15280 or G-15279 or G-15277 or G-15276 or G-15264 or G-15263 or G-15261 or G-15266 or G-15267 or G-253 or G-254

998. _RXN_12130
   2 a reduced c-type cytochrome + Nitrous oxide + 2 PROTON → 2 Cytochromes-C-Oxidized + Nitrogen + H2O  (periplasm)
   Genes: G-255 or G-80455

999. _RXN_12171
   Phosphate + Linear maltodextrin → 1-O-phosphono-alpha-D-glucopyranose  (cytosol)
   Genes: G-12579

1000. _RXN_12190
   starch + H2O ⇌ Linear maltodextrin + Maltose + D-Glucose  (extracellular)
   Genes: G-12577

1001. _111292_RXN
   1,5-Anhydro-D-fructose + Nicotinamide adenine dinucleotide - reduced + PROTON ⇌ (2R,3S,4R,5R)-2-(hydroxymethyl)oxane-3,4,5-triol + Nicotinamide adenine dinucleotide  (cytosol)
   Genes: G-12574

1002. _RXN_13064
   (2R,3S,4R,5R)-2-(hydroxymethyl)oxane-3,4,5-triol + O2 + Flavin adenine dinucleotide reduced → D-Mannose + Flavin adenine dinucleotide oxidized + H2O  (cytosol)

1003. _PROPANEDIOL_DEHYDRATASE_RXN
   (S)-Propane-1,2-diol → Propanal + H2O  (cytosol)
   Genes: G-80415 or STM2040 or STM2041 or STM2042

1004. _RXN_13198
   Propanal + Nicotinamide adenine dinucleotide - reduced + PROTON → 1-Propanol + Nicotinamide adenine dinucleotide  (cytosol)
   Genes: STM2052 or G3O-32155

1005. _RXN_12736
   Propanal + Coenzyme A + Nicotinamide adenine dinucleotide → Propanoyl-CoA + Nicotinamide adenine dinucleotide - reduced + PROTON  (cytosol)
   Genes: G-14733 or G-14749 or G185E-7812 or STM2051

1006. _RXN_13614
   1-nonanecarboxylate + ATP + Coenzyme A → Decanoyl CoA + AMP + Diphosphate  (cytosol)
   Genes: G-15306 or G-15307

1007. _DEOXYCYTIDINE_KINASE_RXN
   Deoxycytidine + ATP → DCMP + ADP  (cytosol)
   Genes: HS08100 or BSU00140 or AT1G72040

1008. _RXN_7913
   ATP + DCMP → ADP + DCDP  (cytosol)
   Genes: HS08663 or AT5G26667 or G-180 or EG11265

1009. _CYTIDEAM_RXN
   PROTON + H2O + Deoxycytidine → Deoxyuridine + Ammonia  (cytosol)
   Genes: HS08334 or AT2G19570 or YLR245C or BSU25300 or EG10137

1010. _DURIDKI_RXN
   Deoxyuridine + ATP → PROTON + DUMP + ADP  (cytosol)
   Genes: G-15530 or HS09420 or HS09657 or AT5G23070 or AT3G07800 or AT1G72040 or GJAJ-5254 or EG10994

1011. _ADENYL_KIN_RXN
   AMP + ATP → 2 ADP  (cytosol)
   Genes: HS07943 or YDR226W or AT5G60340 or EG10032

1012. _SYNEPHRINE_DEHYDRATASE_RXN
   (-)-4-hydroxy-alpha-[(methylamino)methyl]benzenemethanol → 4-Hydroxyphenylacetaldehyde + Mma  (cytosol)

1013. _OCTOPAMINE_DEHYDRATASE_RXN
   1-(4-Hydroxyphenyl)-2-aminoethanol → 4-Hydroxyphenylacetaldehyde + Ammonia  (cytosol)

1014. _RXN6666_4
   Dopamine + H2O + O2 → 3,4-Dihydroxyphenylacetaldehyde + Ammonia + Hydrogen peroxide  (cytosol)
   Genes: HS01798 or G-17923 or G-17924

1015. _RXN6666_5
   3,4-Dihydroxyphenylacetaldehyde + Nicotinamide adenine dinucleotide + H2O → 2 PROTON + 3-4-Dihydroxyphenylacetate + Nicotinamide adenine dinucleotide - reduced  (cytosol)
   Genes: HS01061

1016. _RXN_5821
   Tyramine + O2 + H2O → 4-Hydroxyphenylacetaldehyde + Ammonia + Hydrogen peroxide  (cytosol)
   Genes: G-17923 or G-17924

1017. _GTP_CYCLOHYDRO_II_RXN
   GTP + 3 H2O → 2,5-Diamino-6-(ribosylamino)-4-(3H)-pyrimidinone 5'-phosphate + Formate + Diphosphate + 2 PROTON  (cytosol)
   Genes: YBL033C or AT5G64300 or G-34500 or G-58286 or EG11331

1018. _RXN_15730
   2,5-Diamino-6-(ribosylamino)-4-(3H)-pyrimidinone 5'-phosphate → Dihydroneopterin monophosphate + H2O  (cytosol)
   Genes: G-34499

1019. _RIBOFLAVINSYNDEAM_RXN
   PROTON + H2O + 2,5-Diamino-6-(ribosylamino)-4-(3H)-pyrimidinone 5'-phosphate ⇌ 5-Amino-6-(5'-phosphoribosylamino)uracil + Ammonia  (cytosol)
   Genes: AT4G20960 or G-58287 or EG11321

1020. _RIBOFLAVINSYNREDUC_RXN
   5-Amino-6-(5'-phosphoribosylamino)uracil + Nicotinamide adenine dinucleotide phosphate - reduced + PROTON ⇌ 5-Amino-6-(5'-phosphoribitylamino)uracil + Nicotinamide adenine dinucleotide phosphate  (cytosol)
   Genes: G-15493 or G-58287 or EG11321

1021. _RIBOPHOSPHAT_RXN
   5-Amino-6-(5'-phosphoribitylamino)uracil + H2O → 4-(1-D-Ribitylamino)-5-aminouracil + Phosphate  (cytosol)
   Genes: BSU04040 or G6442 or EG11202

1022. _RXN_9533
   (R)-3-Hydroxydodecanoyl-[acyl-carrier protein] ⇌ Trans-Dodec-2-enoyl-[acyl-carrier protein] + H2O  (cytosol)
   Genes: G185E-6762 or G-44009 or G66-33210 or EG11284

1023. _RXN_16614
   Trans-Dodec-2-enoyl-[acyl-carrier protein] ⇌ 3Z-dodec-3-enoyl-ACPs  (cytosol)
   Genes: G-44009

1024. _RXN0_5225
   N-(N-acetyl-4-O-(2-(acetylamino)-2-deoxy-beta-D-glucopyranosyl)-1,6-anhydro-beta-muramoyl)-L-alanyl-D-gamma-glutamyl-(6R)-6-carboxy-L-lysyl-D-alanine + H2O ⇌ N-Acetyl-D-glucosamine(anhydrous)N-Acetylmuramic acid + CPD0-1082  (cytosol)
   Genes: G-55111 or G6452 or EG10041

1025. _RXN0_5226
   N-Acetyl-D-glucosamine(anhydrous)N-Acetylmuramic acid + H2O ⇌ 2-Acetamido-2-deoxy-D-glucose + (2R)-2-{[(1R,2S,3R,4R,5R)-4-(acetylamino)-2-hydroxy-6,8-dioxabicyclo[3.2.1]oct-3-yl]oxy}propanoic acid  (cytosol)
   Genes: G-55108 or G6567

1026. _RXN0_4621
   (2R)-2-{[(1R,2S,3R,4R,5R)-4-(acetylamino)-2-hydroxy-6,8-dioxabicyclo[3.2.1]oct-3-yl]oxy}propanoic acid + ATP + H2O ⇌ PROTON + N-acetylmuramate 6-phosphate + ADP  (cytosol)
   Genes: G-55107 or G6880

1027. _RXN0_4641
   N-acetylmuramate 6-phosphate + H2O → N-Acetyl-D-glucosamine 6-phosphate + D-Lactate  (cytosol)
   Genes: G7263

1028. _RXN0_6485
   H2O → CPD0-2350 + CPD0-2352  (cytosol)
   Genes: EG10859

1029. _RXN0_6481
   CPD0-2352 + Phosphate → CPD0-2354 + Ribonucleoside diphosphate  (cytosol)

1030. _RXN0_6483
   CPD0-2352 ⇌ CPD0-2354 + ribonucleoside 5'-monophosphate  (cytosol)
   Genes: EG11547 or EG10858

1031. _RXN0_6480
   CPD0-2354 + H2O → an uncharged tRNA + a tRNA fragment  (cytosol)
   Genes: EG10862 or EG30069

1032. _31265_RXN
   CPD0-2352 + H2O → CPD0-2353 + a tRNA fragment  (cytosol)
   Genes: EG10862 or EG30069

1033. _RXN0_6484
   CPD0-2353 → an uncharged tRNA + a nucleoside 5'-monophosphate  (cytosol)
   Genes: EG11547 or EG10858

1034. _RXN0_6479
   CPD0-2351 + H2O ⇌ CPD0-2352 + a nucleoside 5'-monophosphate  (cytosol)
   Genes: EG11620 or EG10743

1035. _RXN0_6482
   CPD0-2353 + Phosphate → an uncharged tRNA + Ribonucleoside diphosphate  (cytosol)

1036. _RXN0_6478
   H2O → CPD0-2350 + CPD0-2351  (cytosol)
   Genes: EG10859

1037. _RXN0_4222
   CPD0-2351 + H2O → CPD0-2354 + ribonucleoside 5'-monophosphate  (cytosol)
   Genes: G7175

1038. _RXN0_6732
   PHOSPHONOMETHYL GROUP + ATP → UXNHAIRVTPGNPL-KVTDHHQDSA-J + Adenine  (cytosol)
   Genes: EG10718 or EG10716 or EG10717 or EG10721

1039. _RXN0_6733
   UXNHAIRVTPGNPL-KVTDHHQDSA-J + H2O → 1-O-(methylphosphinato)-5-O-phosphonato-alpha-D-ribofuranose + Diphosphate + PROTON  (cytosol)
   Genes: EG10722

1040. _RXN_16685
   CPD-17927 ⇌ CPD-17985 + Di trans poly cis Undecaprenyl diphosphate + PROTON  (periplasm)

1041. _RXN_16691
   CPD-17969 ⇌ CPD-18809 + PROTON + Di trans poly cis Undecaprenyl diphosphate  (periplasm)

1042. _RXN_16687
   CPD-17926 ⇌ CPD-17986 + Di trans poly cis Undecaprenyl diphosphate + PROTON  (periplasm)

1043. _RXN_16690
   CPD-17947 ⇌ CPD-17988 + Di trans poly cis Undecaprenyl diphosphate + PROTON  (periplasm)

1044. _RXN_16689
   CPD-17932 ⇌ CPD0-2579 + Di trans poly cis Undecaprenyl diphosphate + PROTON  (periplasm)

1045. _RXN_16688
   CPD-17968 ⇌ CPD-17987 + Di trans poly cis Undecaprenyl diphosphate + PROTON  (periplasm)

1046. _RXN_16649
   CPD-17927 + H2O ⇌ CPD-17926 + D-Alanine  (periplasm)
   Genes: EG10203 or EG10201 or EG11893 or EG12867 or EG10202 or EG10748 or EG10605 or G7265

1047. _RXN_16665
   CPD-17926 + Glycine ⇌ CPD-17969 + D-Alanine  (periplasm)
   Genes: EG11253

1048. _RXN_16664
   CPD-17926 + H2O ⇌ CPD-17968 + D-Alanine  (periplasm)
   Genes: EG11253

1049. _RXN_16660
   CPD-17926 + CPD-17931 ⇌ CPD-17947 + D-Alanine  (periplasm)
   Genes: EG11253 or G6904

1050. _RXN_16659
   CPD-17927 + CPD-17931 ⇌ CPD-17932 + D-Alanine  (periplasm)
   Genes: EG10748 or EG10605 or EG10341 or EG10606

1051. _RXNMETA_12672
   3'-phosphoadenosine 5'-{3-[(3R)-4-({3-[(2-{[3,8-dioxooct-5-enoyl]sulfanyl}ethyl)amino]-3-oxopropyl}amino)-3-hydroxy-2,2-dimethyl-4-oxobutyl] dihydrogen diphosphate} + Nicotinamide adenine dinucleotide phosphate + H2O → 3-oxo-5,6-dehydrosuberyl-CoA + Nicotinamide adenine dinucleotide phosphate - reduced + 2 PROTON  (cytosol)
   Genes: G6708

1052. _RXNMETA_12671
   3'-phosphoadenosine 5'-{3-[(3R)-4-({3-[(2-{[3,8-dioxooct-5-enoyl]sulfanyl}ethyl)amino]-3-oxopropyl}amino)-3-hydroxy-2,2-dimethyl-4-oxobutyl] dihydrogen diphosphate} → 2-oxepin-2(3H)-ylideneacetyl-CoA + H2O  (cytosol)
   Genes: G6708

1053. _RXN0_6510
   2-(1,2-epoxy-1,2-dihydrophenyl)acetyl-CoA ⇌ 2-oxepin-2(3H)-ylideneacetyl-CoA  (cytosol)
   Genes: G-12262

1054. _RXN_9655
   (R)-3-Hydroxydecanoyl-[acyl-carrier protein] ⇌ Trans-Dec-2-enoyl-[acyl-carrier protein] + H2O  (cytosol)
   Genes: G185E-6762 or G-44021 or G66-33210 or EG11284 or EG10273

1055. _53314_RXN
   Trans-Dec-2-enoyl-[acyl-carrier protein] ⇌ Cis-delta-3-decenoyl-ACPs  (cytosol)
   Genes: G-44020 or G-44021 or HP0773 or EG10273

1056. _RXN1G_1151
   2 CPD1G-1353 ⇌ CPD1G-854 + (Glc)2  (periplasm)
   Genes: G185E-8100 or G185E-6081 or G185E-4246

1057. _RXN1G_1150
   2 CPD1G-1346 ⇌ CPD1G-853 + (Glc)2  (periplasm)
   Genes: G185E-8100 or G185E-6081 or G185E-4246

1058. _RXN1G_1149
   2 CPD1G-1345 ⇌ CPD1G-852 + (Glc)2  (periplasm)
   Genes: G185E-8100 or G185E-6081 or G185E-4246

1059. _AMP_DEPHOSPHORYLATION_RXN
   AMP + H2O → Adenosine + Phosphate  (cytosol)
   Genes: HS04074 or HS05981 or EG10727

1060. _LEUCINE__TRNA_LIGASE_RXN
   TRNA(Leu) + L-Leucine + ATP ⇌ L-Leucyl-tRNA(Leu) + Diphosphate + AMP  (cytosol)
   Genes: EG10532

1061. _BETA_GLUCURONID_RXN
   Acceptor beta-D-glucuronoside + H2O ⇌ D-Glucuronate + Alcohol  (cytosol)
   Genes: G-58340 or EG11055

1062. _RXN_14693
   D-Glucuronate ⇌ gluconuronate  (cytosol)

1063. _GLUCUROISOM_RXN
   gluconuronate ⇌ D-Fructuronate  (cytosol)
   Genes: G-15952 or G81

1064. _MANNONOXIDOREDUCT_RXN
   D-Fructuronate + Nicotinamide adenine dinucleotide - reduced + PROTON ⇌ D-Mannonate + Nicotinamide adenine dinucleotide  (cytosol)
   Genes: G-15947 or EG20248

1065. _MANNONDEHYDRAT_RXN
   D-Mannonate → H2O + 2-Dehydro-3-deoxy-D-gluconate  (cytosol)
   Genes: G-15948 or EG11066

1066. _111264_RXN
   L-Idonate + Nicotinamide adenine dinucleotide ⇌ 5-Dehydro-D-gluconate + Nicotinamide adenine dinucleotide - reduced + PROTON  (cytosol)
   Genes: G7893

1067. _GENTISATE_12_DIOXYGENASE_RXN
   2,5-dihydroxybenzoate + O2 → (2Z)-4,6-dioxohept-2-enedioate + PROTON  (cytosol)
   Genes: G-55119 or G-11272 or G-12238 or G-18033 or G-18034

1068. _MALEYLPYRUVATE_ISOMERASE_RXN
   (2Z)-4,6-dioxohept-2-enedioate ⇌ 3-Fumarylpyruvate  (cytosol)
   Genes: G-11273 or G18NG-12642

1069. _RXN_10445
   3-Fumarylpyruvate + H2O → PROTON + Fumarate + Pyruvate  (cytosol)
   Genes: G-11274 or G-15154

1070. _TOLUENE_4_MONOOXYGENASE_RXN
   Toluene + O2 + Nicotinamide adenine dinucleotide - reduced + PROTON → P-Cresol + H2O + Nicotinamide adenine dinucleotide  (cytosol)
   Genes: G-1761 or G-1762 or G-1764 or G-1767 or G-1766 or G-1765 or G-8708 or G-8707 or G-8706 or G-8703 or G-8704 or G-8705

1071. _AMINEPHEN_RXN
   Phenethylamine + O2 + H2O → Phenylacetaldehyde + Ammonia + Hydrogen peroxide  (cytosol)
   Genes: G-10406 or EG13139

1072. _PHENDEHYD_RXN
   Phenylacetaldehyde + H2O + Nicotinamide adenine dinucleotide → Phenylacetic acid + Nicotinamide adenine dinucleotide - reduced + 2 PROTON  (cytosol)
   Genes: G-11841 or G-38 or G-12088 or G-14769 or HS01061 or G7961

1073. _RXN_10819
   Phenylacetic acid + ATP + Coenzyme A ⇌ Phenylacetyl-CoA + AMP + Diphosphate  (cytosol)
   Genes: G-9384 or G-44233

1074. _RXN0_2042
   Phenylacetyl-CoA + O2 + Nicotinamide adenine dinucleotide phosphate - reduced + PROTON ⇌ 2-(1,2-epoxy-1,2-dihydrophenyl)acetyl-CoA + Nicotinamide adenine dinucleotide phosphate + H2O  (cytosol)
   Genes: G-12258 or G-12259 or G-12260 or G-12261 or G6710 or G6711 or G6709 or G6713

1075. _SALICYLATE_1_MONOOXYGENASE_RXN
   2 PROTON + Salicylate + O2 + Nicotinamide adenine dinucleotide - reduced → Catechol + CO2 + H2O + Nicotinamide adenine dinucleotide  (cytosol)
   Genes: G-9821 or G-10948 or G-11011

1076. _CATECHOL_12_DIOXYGENASE_RXN
   Catechol + O2 → 2 PROTON + Cis,cis-Muconate  (cytosol)
   Genes: G-2485 or G-11012 or G-11205

1077. _MUCONATE_CYCLOISOMERASE_RXN
   PROTON + Cis,cis-Muconate ⇌ (+)-Muconolactone  (cytosol)
   Genes: G-2486 or G-11013 or G-11206

1078. _MUCONOLACTONE_DELTA_ISOMERASE_RXN
   (+)-Muconolactone → 5-Oxo-4,5-dihydrofuran-2-acetate  (cytosol)
   Genes: G-2487 or G-11207 or G-11218

1079. _CATECHOL_23_DIOXYGENASE_RXN
   Catechol + O2 → 2-Hydroxymuconate semialdehyde + PROTON  (cytosol)
   Genes: G-2481

1080. _RXN_8527
   2-Hydroxymuconate semialdehyde + H2O + Nicotinamide adenine dinucleotide → 2-Hydroxymuconate + Nicotinamide adenine dinucleotide - reduced + 2 PROTON  (cytosol)
   Genes: G-2482 or G-11543

1081. _RXN_8529
   2-Hydroxymuconate ⇌ (3E)-2-oxohex-3-enedioic acid  (cytosol)
   Genes: G-9772 or G-11544 or G-11245

1082. _41177_RXN
   (3E)-2-oxohex-3-enedioic acid + PROTON → (2Z)-2-hydroxypenta-2,4-dienoic acid + CO2  (cytosol)
   Genes: G-9773 or G-10165 or G-11252 or G-11545 or G-11246

1083. _OHMETPYRKIN_RXN
   ATP + 4-Amino-5-hydroxymethyl-2-methylpyrimidine → PROTON + ADP + 4-Amino-2-methyl-5-phosphomethylpyrimidine  (cytosol)
   Genes: AT1G22940 or BSU11710 or G3O-33466 or G3O-34143 or G7259 or G7135

1084. _UDPKIN_RXN
   UDP + ATP ⇌ UTP + ADP  (cytosol)
   Genes: HS04463 or HS00300 or AT4G09320 or YKL067W or EG10650 or EG10032

1085. _CYTIKIN_RXN
   Cytidine + ATP → CMP + ADP + PROTON  (cytosol)
   Genes: HS05429 or HS07003 or YNR012W or G-44363 or EG11701

1086. _CYTIDEAM2_RXN
   PROTON + H2O + Cytidine → Uridine + Ammonia  (cytosol)
   Genes: AT2G19570 or HS08334 or YLR245C or BSU25300 or EG10137

1087. _URIDINE_NUCLEOSIDASE_RXN
   Uridine + H2O → D-Ribose + Uracil  (cytosol)
   Genes: AT2G36310 or YDR400W or EG11082 or EG12030 or G6358

1088. _SULFATE_ADENYLYLTRANS_RXN
   PROTON + Sulfate + ATP → Adenosine 5'-phosphosulfate + Diphosphate  (cytosol)
   Genes: YJR010W or AT3G22890 or AT4G14680 or AT5G43780 or AT1G19920 or G-9568 or G-9596 or G-12367 or G-12420 or G-12421 or HS07544 or HS06566 or G-18001 or G-18002 or EG10194 or EG10186

1089. _ADENYLYLSULFKIN_RXN
   Adenosine 5'-phosphosulfate + ATP ⇌ PROTON + 3'-Phosphoadenylyl sulfate + ADP  (cytosol)
   Genes: YKL001C or AT2G14750 or AT4G39940 or HS07544 or HS06566 or EG10185

1090. _PYRIDOXKIN_RXN
   Pyridoxal + ATP → Pyridoxal 5'-phosphate + PROTON + ADP  (cytosol)
   Genes: G-15543 or G-15544 or G3O-10 or HS08466 or G6879 or G7259

1091. _PYRAMKIN_RXN
   ATP + Pyridoxamine ⇌ PROTON + ADP + Pyridoxamine 5'-phosphate  (cytosol)
   Genes: G3O-10 or HS08466 or G7259

1092. _PMPOXI_RXN
   O2 + H2O + Pyridoxamine 5'-phosphate → Ammonia + Hydrogen peroxide + Pyridoxal 5'-phosphate  (cytosol)
   Genes: G-15540 or YBR035C or HS03105 or EG11487

1093. _PNKIN_RXN
   ATP + Pyridoxine → PROTON + ADP + Pyridoxine 5'-phosphate  (cytosol)
   Genes: G3O-10 or HS08466 or G7259

1094. _NAD_KIN_RXN
   Nicotinamide adenine dinucleotide + ATP ⇌ PROTON + Nicotinamide adenine dinucleotide phosphate + ADP  (cytosol)
   Genes: AT3G21070 or AT1G21640 or G3O-31684 or G3O-30162 or G3O-34081 or HS00233 or EG12192

1095. _RXN_15838
   Nitrite + 2 PROTON + a reduced c-type cytochrome → Nitric oxide + Cytochromes-C-Oxidized + H2O  (periplasm)
   Genes: G-250 Closed in the default model.

1096. _RXN_8506
   Nicotinamide adenine dinucleotide + Flavin adenine dinucleotide reduced ⇌ Flavin adenine dinucleotide oxidized + Nicotinamide adenine dinucleotide - reduced + 2 PROTON  (cytosol)
   Genes: G-11234 or G-11526 or G-80420 or G-80421 or G-80422 or EG10334

1097. _ACYL_COA_DEHYDROGENASE_NADP__RXN
   Palmitoyl-CoA (n-C16:0CoA) → Acyl-CoA  (cytosol)

1098. _DM_ATP_cy
   ATP + H2O → ADP + Phosphate + PROTON  (cytosol)

1099. _ou_CH4
   Methane (_CH4_ou) → Methane (_CH4_ex)  (extracellular)

1100. _ou_METOH
   Methanol (_METOH_ou) ⇌ Methanol (_METOH_ex)  (extracellular)

1101. _ou_O2
   O2 (_OXYGEN_MOLECULE_ou) → O2 (_OXYGEN_MOLECULE_ex)  (extracellular)

1102. _ou_NO3
   Nitrate (_NITRATE_ou) → Nitrate (_NITRATE_ex)  (extracellular)

1103. _ou_Pi
   Phosphate (_Pi_ou) → Phosphate (_Pi_ex)  (extracellular)

1104. _ou_FE_2
   Fe2+ (_FE_2_ou) → Fe2+ (_FE_2_ex)  (extracellular)

1105. _ou_NA_
   Sodium (_NA__ou) → Sodium (_NA__ex)  (extracellular)

1106. _ou_MG_2
   Magnesium (_MG_2_ou) → Magnesium (_MG_2_ex)  (extracellular)

1107. _ou_CO_2
   Co2+ (_CO_2_ou) → Co2+ (_CO_2_ex)  (extracellular)

1108. _ou_CL_
   Chloride (_CL__ou) → Chloride (_CL__ex)  (extracellular)

1109. _ou_SO4
   Sulfate (_SULFATE_ou) → Sulfate (_SULFATE_ex)  (extracellular)

1110. _RXN_17391
   CPD-17989 → N-(N-acetyl-4-O-(2-(acetylamino)-2-deoxy-beta-D-glucopyranosyl)-1,6-anhydro-beta-muramoyl)-L-alanyl-D-gamma-glutamyl-(6R)-6-carboxy-L-lysyl-D-alanine  (periplasm)
   Genes: EG11373 or EG10950 or EG10246 or G7533 or G7410 or G7457 or G6622

1111. _ALKANE_1_MONOOXYGENASE_RXN
   CH3-[CH2]6-CH3 + O2 + 2 PROTON + 2 Reduced rubredoxin ⇌ 1-Octanol + 2 Oxidized rubredoxin + H2O  (cytosol)
   Genes: G185E-7526 or G185E-7524 or G-109 or G-2904 or G-2902

1112. _RUBREDOXIN__NAD__REDUCTASE_RXN
   Nicotinamide adenine dinucleotide - reduced + Oxidized rubredoxin ⇌ Nicotinamide adenine dinucleotide + Reduced rubredoxin + PROTON  (cytosol)
   Genes: G-2906 or G-109